Cardiolipin Biosynthesis CL(i-12:0/16:0/16:0/25:0) (SMP0314907)

Organism: Mus musculus
Category: Metabolite Pathway / Metabolic

Description:
Cardiolipin (CL) is an important component of the inner mitochondrial membrane where it constitutes about 20% of the total lipid composition. It is essential for the optimal function of numerous enzymes that are involved in mitochondrial energy metabolism (Wikipedia). Cardiolipin biosynthesis occurs mainly in the mitochondria, but there also exists an alternative synthesis route for CDP-diacylglycerol that takes place in the endoplasmic reticulum. This second route may supplement this pathway. All membrane-localized enzymes are coloured dark green in the image. First, dihydroxyacetone phosphate (or glycerone phosphate) from glycolysis is used by the cytosolic enzyme glycerol-3-phosphate dehydrogenase [NAD(+)] to synthesize sn-glycerol 3-phosphate. Second, the mitochondrial outer membrane enzyme glycerol-3-phosphate acyltransferase esterifies an acyl-group to the sn-1 position of sn-glycerol 3-phosphate to form 1-acyl-sn-glycerol 3-phosphate (lysophosphatidic acid or LPA). Third, the enzyme 1-acyl-sn-glycerol-3-phosphate acyltransferase converts LPA into phosphatidic acid (PA or 1,2-diacyl-sn-glycerol 3-phosphate) by esterifying an acyl-group to the sn-2 position of the glycerol backbone. PA is then transferred to the inner mitochondrial membrane to continue cardiolipin synthesis. Fourth, magnesium-dependent phosphatidate cytidylyltransferase catalyzes the conversion of PA into CDP-diacylglycerol. Fifth, CDP-diacylglycerol--glycerol-3-phosphate 3-phosphatidyltransferase synthesizes phosphatidylglycerophosphate (PGP). Sixth, phosphatidylglycerophosphatase and protein-tyrosine phosphatase dephosphorylates PGP to form phosphatidylglycerol (PG). Last, cardiolipin synthase catalyzes the synthesis of cardiolipin by transferring a phosphatidyl group from a second CDP-diacylglycerol to PG. It requires a divalent metal cation cofactor.

References:
PMID 3027100, PMID 3755721, PMID 3015943, PMID 1721057, PMID 16682971, PMID 16141072